Brevinemataceae_MAG_02_testmultiplegenomes (TheMEMOLab/SalmonMicrobialGenomeAtlas_SMGA): Glycolysis/gluconeogenesis
Organism: an organism or community that the file does not name
20 reactions and 12 genes.

1. Aldehyde Dehydrogenase (Acetaldehyde, NAD) (ALDD2x), EC 1.2.1.3, 1.2.1.5
   Acetaldehyde + H2O + NAD+ → Acetate + 2 H+ + NADH  (cytosol)
   Genes: Brevinemataceae_MAG_02__testmultiplegenomes.RAST.CDS.973 or Brevinemataceae_MAG_02__testmultiplegenomes.RAST.CDS.972

2. Enolase (ENO), EC 4.2.1.11
   D-Glycerate 2-phosphate ⇌ H2O + Phosphoenolpyruvate  (cytosol)

3. Pyruvate Kinase (PYK), EC 2.7.1.40
   ADP + H+ + Phosphoenolpyruvate → ATP + Pyruvate  (cytosol)
   Genes: Brevinemataceae_MAG_02__testmultiplegenomes.RAST.CDS.834

4. L-Lactate Dehydrogenase (LDH_L), EC 1.1.1.27
   L-lactate + NAD+ ⇌ H+ + NADH + Pyruvate  (cytosol)
   Genes: Brevinemataceae_MAG_02__testmultiplegenomes.RAST.CDS.265

5. GTP:Pyruvate O2-Phosphotransferase (r0122)
   GDP + H+ + Phosphoenolpyruvate → GTP + Pyruvate  (cytosol)
   Genes: Brevinemataceae_MAG_02__testmultiplegenomes.RAST.CDS.834

6. CTP:Pyruvate O2-Phosphotransferase (r0153)
   CDP + H+ + Phosphoenolpyruvate → CTP + Pyruvate  (cytosol)
   Genes: Brevinemataceae_MAG_02__testmultiplegenomes.RAST.CDS.834

7. UTP:Pyruvate O2-Phosphotransferase (r0165)
   H+ + Phosphoenolpyruvate + UDP → Pyruvate + UTP  (cytosol)
   Genes: Brevinemataceae_MAG_02__testmultiplegenomes.RAST.CDS.834

8. DATP:Pyruvate O2-Phosphotransferase (r0280), EC 2.7.1.40
   dADP + H+ + Phosphoenolpyruvate → dATP + Pyruvate  (cytosol)
   Genes: Brevinemataceae_MAG_02__testmultiplegenomes.RAST.CDS.834

9. DATP:Pyruvate O2-Phosphotransferase (r0413)
   dGDP + H+ + Phosphoenolpyruvate → dGTP + Pyruvate  (cytosol)
   Genes: Brevinemataceae_MAG_02__testmultiplegenomes.RAST.CDS.834

10. fructose-1-phosphate kinase (FRUK), EC 2.7.1.56
   ATP + D-Fructose 1-phosphate → ADP + D-Fructose 1,6-bisphosphate + H+  (cytosol)
   Genes: Brevinemataceae_MAG_02__testmultiplegenomes.RAST.CDS.860

11. Fructose-Bisphosphate Aldolase (FBA), EC 4.1.2.13
   D-Fructose 1,6-bisphosphate ⇌ Dihydroxyacetone phosphate + Glyceraldehyde 3-phosphate  (cytosol)

12. Triose-Phosphate Isomerase (TPI), EC 5.3.1.1
   Dihydroxyacetone phosphate ⇌ Glyceraldehyde 3-phosphate  (cytosol)
   Genes: Brevinemataceae_MAG_02__testmultiplegenomes.RAST.CDS.400

13. Glyceraldehyde-3-Phosphate Dehydrogenase (GAPD), EC 1.2.1.12, 1.2.1.59
   Glyceraldehyde 3-phosphate + NAD+ + phosphate ⇌ 3-Phospho-D-glyceroyl phosphate + H+ + NADH  (cytosol)
   Genes: Brevinemataceae_MAG_02__testmultiplegenomes.RAST.CDS.546

14. Phosphoglycerate Kinase (PGK), EC 2.7.2.3
   3-Phospho-D-glycerate + ATP ⇌ 3-Phospho-D-glyceroyl phosphate + ADP  (cytosol)
   Genes: Brevinemataceae_MAG_02__testmultiplegenomes.RAST.CDS.394 or Brevinemataceae_MAG_02__testmultiplegenomes.RAST.CDS.550

15. beta-D-Glucose 6-phosphate ketol-isomerase (G6PI3), EC 5.3.1.9
   beta-D-glucose 6-phosphate ⇌ D-Fructose 6-phosphate  (cytosol)
   Genes: Brevinemataceae_MAG_02__testmultiplegenomes.RAST.CDS.113

16. Glucose-6-Phosphate Isomerase (PGI), EC 5.3.1.9
   D-Glucose 6-phosphate ⇌ D-Fructose 6-phosphate  (cytosol)
   Genes: Brevinemataceae_MAG_02__testmultiplegenomes.RAST.CDS.113

17. glucose-1-phosphate adenylyltransferase (GLGC), EC 2.7.7.27
   ATP + D-Glucose 1-phosphate + H+ → ADP alpha-D-glucoside(2-) + Diphosphate  (cytosol)
   Genes: Brevinemataceae_MAG_02__testmultiplegenomes.RAST.CDS.607

18. Phosphoglycerate Mutase (PGM), EC 5.4.2.1, 5.4.2.11, 5.4.2.12
   D-Glycerate 2-phosphate ⇌ 3-Phospho-D-glycerate  (cytosol)
   Genes: Brevinemataceae_MAG_02__testmultiplegenomes.RAST.CDS.541

19. Phosphoglucomutase (PGMT), EC 5.4.2.2, 5.4.2.5, 5.4.2.8
   D-Glucose 1-phosphate ⇌ D-Glucose 6-phosphate  (cytosol)

20. D-Glyceraldehyde:NAD+ Oxidoreductase Ec:1.2.1.3 (r0392)
   D-Glyceraldehyde + H2O + NAD+ ⇌ D-glycerate + 2 H+ + NADH  (cytosol)
   Genes: Brevinemataceae_MAG_02__testmultiplegenomes.RAST.CDS.973 or Brevinemataceae_MAG_02__testmultiplegenomes.RAST.CDS.972

Genes: Brevinemataceae_MAG_02__testmultiplegenomes.RAST.CDS.973, Brevinemataceae_MAG_02__testmultiplegenomes.RAST.CDS.972, Brevinemataceae_MAG_02__testmultiplegenomes.RAST.CDS.860, Brevinemataceae_MAG_02__testmultiplegenomes.RAST.CDS.113, Brevinemataceae_MAG_02__testmultiplegenomes.RAST.CDS.546, Brevinemataceae_MAG_02__testmultiplegenomes.RAST.CDS.607, Brevinemataceae_MAG_02__testmultiplegenomes.RAST.CDS.265, Brevinemataceae_MAG_02__testmultiplegenomes.RAST.CDS.394, Brevinemataceae_MAG_02__testmultiplegenomes.RAST.CDS.550, Brevinemataceae_MAG_02__testmultiplegenomes.RAST.CDS.541, Brevinemataceae_MAG_02__testmultiplegenomes.RAST.CDS.834, Brevinemataceae_MAG_02__testmultiplegenomes.RAST.CDS.400